iCTH669 (Wheaties91/ctherm_tsacch_coculture): Cysteine and methionine metabolism
Organism: an organism or community that the file does not name
3 reactions and 3 genes.
The model file names no subsystems; reactions are grouped by the subsystem or pathway that their identifiers have in BiGG, VMH, KEGG or MetaCyc, so a group may be only a fragment of its pathway.

reaction | equation | compartment | EC | gene rule | PMID
3-sulfino-alanine transaminase | 3 Sulfinoalanine c + 2 Oxoglutarate c <=> 3 Sulfinopyruvate c + L Glutamate c | cytosol | 2.6.1.1 | GenBank_aminotransferase_class_I_and_II_Clo1313_1467 or GenBank_aminotransferase_class_I_and_II_Clo1313_1657 | -
CYSOR | 2 L Cysteine c + NAD_c <=> L Cystine c + H plus c + NADH_c | cytosol | 1.8.1.6 | - | -
3-mercaptopyruvate sulfurtransferase | H2S_c + Pyruvate_c + Oxidized thioredoxin + H plus c => Mercaptopyruvate_c + Reduced thioredoxin | cytosol | 2.8.1.2 | GenBank_O__acetylhomoserine/O__acetylserine_sulfhydrylase_Clo1313_2534 | -